Fatty Acid Metabolism in an organism or community that the file does not name
Subsystem of G61_gf (liaochen1988/Deep_learning_metabolomics_Sergei), a genome-scale metabolic model of an organism or community that the file does not name. It holds 7 reactions.
The model file names no subsystems; reactions are grouped by the subsystem or pathway that their identifiers have in BiGG, VMH, KEGG or MetaCyc, so a group may be only a fragment of its pathway.

1. Stearoyl CoA desaturase  n C180CoA   n C181CoA, EC 1.14.19.1
   H+ + NADPH + O2 + Stearoyl-CoA (n-C18:0CoA) -> 2 H2O + NADP+ + Octadecenoyl-CoA (n-C18:1CoA)  (cytosol)
   MetaNetX MNXR97240

2. Fatty acid  CoA ligase  hexanoate
   ATP + CoA + Hexanoate (n-C6:0) -> AMP + Hexanoyl-CoA (n-C6:0CoA) + Diphosphate  (cytosol)

3. Fatty acid oxidation (tetradecanoate)
   ATP + 7 CoA + 6 FAD + 6 H2O + 6 NAD+ + Tetradecanoate (n-C14:0) -> 7 Acetyl-CoA + AMP + 6 FADH2 + 6 H+ + 6 NADH + Diphosphate  (cytosol)
   MetaNetX MNXR99245

4. FAO11
   ATP + 8 CoA + 6 FAD + 7 H2O + Hexadecenoate (n-C16:1) + 7 NAD+ -> 8 Acetyl-CoA + AMP + 6 FADH2 + 7 H+ + 7 NADH + Diphosphate  (cytosol)
   MetaNetX MNXR99247

5. Fatty acid synthase  n C120, EC 2.3.1.85
   Decanoate (n-C10:0) + 3 H+ + Malonyl CoA + 2 NADPH -> CO2 + CoA + Dodecanoate (n-C12:0) + H2O + 2 NADP+  (cytosol)
   MetaNetX MNXR99386

6. Long-Chain-Fatty-Acid Coenzyme A Ligase
   ATP + CoA + Dodecanoate (n-C12:0) -> AMP + Dodecanoyl-CoA (n-C12:0CoA) + Diphosphate  (cytosol)

7. Fatty acid synthase  n C181
   4 H+ + Hexadecanoate (n-C16:0) + Malonyl CoA + 3 NADPH + O2 -> CO2 + CoA + 3 H2O + 3 NADP+ + Octadecenoate (n-C18:1)  (cytosol)
   MetaNetX MNXR99406